De Novo Triacylglycerol Biosynthesis TG(10:0/i-18:0/17:0) (SMP0032241, PW033140)

Organism: Homo sapiens
Category: Metabolite Pathway / Metabolic

Description
A triglyceride (TG, triacylglycerol, TAG, or triacylglyceride) is an ester derived from glycerol and three fatty acids. Triglycerides are the main constituents of body fat in humans and other animals, as well as vegetable fat. They are also present in the blood to enable the bidirectional transference of adipose fat and blood glucose from the liver, and are a major component of human skin oils. (Wikipedia) De novo biosynthesis of triglycerides is also known as the phosphatidic acid pathway, and it is mainly associated with the liver and adipose tissue. All membrane-localized enzymes are coloured dark green in the image. First, dihydroxyacetone phosphate (or glycerone phosphate) from glycolysis is used by the cytosolic enzyme glycerol-3-phosphate dehydrogenase [NAD(+)] to synthesize sn-glycerol 3-phosphate. Second, the mitochondrial outer membrane enzyme glycerol-3-phosphate acyltransferase esterifies an acyl-group to the sn-1 position of sn-glycerol 3-phosphate to form 1-acyl-sn-glycerol 3-phosphate (lysophosphatidic acid or LPA). The next three steps are localized to the endoplasmic reticulum membrane. The enzyme 1-acyl-sn-glycerol-3-phosphate acyltransferase converts LPA into phosphatidic acid (1,2-diacyl-sn-glycerol 3-phosphate) by esterifying an acyl-group to the sn-2 position of the glycerol backbone. Next, magnesium-dependent phosphatidate phosphatase catalyzes the conversion of phosphatidic acid into diacylglycerol. Last, the enzyme diacylglycerol O-acyltransferase synthesizes triacylglycerol from diacylglycerol and a fatty acyl-CoA.

Steps
1. NADH + Dihydroxyacetone phosphate + Hydrogen Ion => NAD + Glycerol 3-phosphate; enzyme: Glycerol-3-phosphate dehydrogenase [NAD(+)], cytoplasmic (GPD1)
2. Decanoyl-CoA + Glycerol 3-phosphate => Coenzyme A + LPA(10:0/0:0); enzyme: Glycerol-3-phosphate acyltransferase 1, mitochondrial (GPAM)
3. Isooctadecanoyl-CoA + LPA(10:0/0:0) => Coenzyme A + PA(10:0/i-18:0); enzyme: 1-acyl-sn-glycerol-3-phosphate acyltransferase alpha (AGPAT1)
4. Water + PA(10:0/i-18:0) => DG(10:0/i-18:0/0:0) + Phosphate; enzyme: Phosphatidate phosphatase LPIN1 (LPIN1)
5. Heptadecanoyl-CoA + DG(10:0/i-18:0/0:0) => Coenzyme A + TG(10:0/i-18:0/17:0); enzyme: Diacylglycerol O-acyltransferase 1 (DGAT1)

Linked pathways
Glycolysis via Dihydroxyacetone phosphate

Proteins
Glycerol-3-phosphate acyltransferase 1, mitochondrial (GPAM, Q9HCL2); Glycerol-3-phosphate dehydrogenase [NAD(+)], cytoplasmic (GPD1, P21695); 1-acyl-sn-glycerol-3-phosphate acyltransferase alpha (AGPAT1, Q99943); Diacylglycerol O-acyltransferase 1 (DGAT1, O75907); Phosphatidate phosphatase LPIN1 (LPIN1, Q14693)

Metabolites
Coenzyme A; DG(10:0/i-18:0/0:0); Decanoyl-CoA; Dihydroxyacetone phosphate; Glycerol 3-phosphate; Heptadecanoyl-CoA; Hydrogen Ion; Isooctadecanoyl-CoA; LPA(10:0/0:0); NAD; NADH; PA(10:0/i-18:0); Phosphate; TG(10:0/i-18:0/17:0); Water

References
PMID 18238778, PMID 21873652, PMID 16214399, PMID 8944226, PMID 24549054, PMID 7772607, PMID 14702039, PMID 17974005